bg11-EX_photon_e:478.046-treatment_7h_40.5Context_Model (extrevaro/e-merlin): Glyoxylate Metabolism
Organism: an organism or community that the file does not name
3 reactions and 6 genes.
The model file names no subsystems; reactions are grouped by the subsystem or pathway that their identifiers have in BiGG, VMH, KEGG or MetaCyc, so a group may be only a fragment of its pathway.

1. Glycerate kinase, EC 2.7.1.31
   ATP C10H12N5O13P3 + (R)-Glycerate → ADP C10H12N5O10P2 + H+ + 3-Phospho-D-glycerate  (cytosol)
   Genes: SGL_RS06360

2. Glycolate dehydrogenase (NAD), EC 1.1.1.26, 1.1.1.29, 1.1.1.79
   NAD+ + Glycolate C2H3O3 → H+ + NADH + Glyoxylate  (cytosol)
   Genes: (SGL_RS03315 and SGL_RS04800 and SGL_RS09800) or (SGL_RS03315 and SGL_RS04800 and SGL_RS13765)

3. Glyoxalate carboligase, EC 4.1.1.47
   H+ + 2 Glyoxylate → CO2 + 2-Hydroxy-3-oxopropanoate  (cytosol)
   Genes: SGL_RS09150

Genes: SGL_RS06360, SGL_RS09150, SGL_RS03315, SGL_RS04800, SGL_RS09800, SGL_RS13765